De Novo Triacylglycerol Biosynthesis TG(i-21:0/i-13:0/i-18:0) (SMP0107729, PW108770)

Organism: Rattus norvegicus
Category: Metabolic

Reactions and transport:
1. NADH + Dihydroxyacetone phosphate + Hydrogen Ion => NAD + Glycerol 3-phosphate; catalysed by Glycerol-3-phosphate dehydrogenase [NAD(+)], cytoplasmic (Gpd1l)
2. Isoheneicosanoyl-CoA + Glycerol 3-phosphate => Coenzyme A + LPA(i-21:0/0:0); catalysed by Glycerol-3-phosphate acyltransferase 2, mitochondrial (Gpat2)
3. Transport: LPA(i-21:0/0:0) [Mitochondrial Outer Membrane] => LPA(i-21:0/0:0) [Endoplasmic Reticulum Membrane]
4. LPA(i-21:0/0:0) + Isotridecanoyl-CoA => Coenzyme A + PA(i-21:0/i-13:0); catalysed by 1-acylglycerol-3-phosphate O-acyltransferase 1
5. PA(i-21:0/i-13:0) + Water => DG(i-21:0/i-13:0/0:0) + Phosphate; catalysed by Lipin 2
6. Isooctadecanoyl-CoA + DG(i-21:0/i-13:0/0:0) => Coenzyme A + TG(i-21:0/i-13:0/i-18:0); catalysed by Diacylglycerol O-acyltransferase (Dgat1)

Linked pathways:
Glycolysis via Dihydroxyacetone phosphate

Proteins:
Glycerol-3-phosphate dehydrogenase [NAD(+)] (Gpd1l, D3ZAP9); Glycerol-3-phosphate acyltransferase 2, mitochondrial (Gpat2, D3ZI76); 1-acylglycerol-3-phosphate O-acyltransferase 1; Lipin 2; Diacylglycerol O-acyltransferase 1 (Dgat1, Q9ERM3)

Metabolites:
Coenzyme A; DG(i-21:0/i-13:0/0:0); Dihydroxyacetone phosphate; Glycerol 3-phosphate; Hydrogen Ion; Isoheneicosanoyl-CoA; Isooctadecanoyl-CoA; Isotridecanoyl-CoA; LPA(i-21:0/0:0); NAD; NADH; PA(i-21:0/i-13:0); Phosphate; TG(i-21:0/i-13:0/i-18:0); Water

Description:
A triglyceride (TG, triacylglycerol, TAG, or triacylglyceride) is an ester derived from glycerol and three fatty acids. Triglycerides are the main constituents of body fat in humans and other animals, as well as vegetable fat. They are also present in the blood to enable the bidirectional transference of adipose fat and blood glucose from the liver, and are a major component of human skin oils (Wikipedia). De novo biosynthesis of triglycerides is also known as the phosphatidic acid pathway, and it is mainly associated with the liver and adipose tissue. All membrane-localized enzymes are coloured dark green in the image. First, dihydroxyacetone phosphate (or glycerone phosphate) from glycolysis is used by the cytosolic enzyme glycerol-3-phosphate dehydrogenase [NAD(+)] to synthesize sn-glycerol 3-phosphate. Second, the mitochondrial outer membrane enzyme glycerol-3-phosphate acyltransferase esterifies an acyl-group to the sn-1 position of sn-glycerol 3-phosphate to form 1-acyl-sn-glycerol 3-phosphate (lysophosphatidic acid or LPA). The next three steps are localized to the endoplasmic reticulum membrane. The enzyme 1-acyl-sn-glycerol-3-phosphate acyltransferase converts LPA into phosphatidic acid (1,2-diacyl-sn-glycerol 3-phosphate) by esterifying an acyl-group to the sn-2 position of the glycerol backbone. Next, magnesium-dependent phosphatidate phosphatase catalyzes the conversion of phosphatidic acid into diacylglycerol. Last, the enzyme diacylglycerol O-acyltransferase synthesizes triacylglycerol from diacylglycerol and a fatty acyl-CoA.